Transport, periplasmatic in Escherichia coli H263 (part 2 of 6)
Subsystem of AGORA2 Escherichia coli H263, a genome-scale metabolic model of Escherichia coli H263, version 2.01. It holds 1134 reactions.

reaction | equation | compartment | EC | gene rule | PMID
L-alanyl-L-glutamine transport via ABC system, periplasmatic | L-alanyl-L-glutamine [periplasm] + ATP [cytosol] + H2O [cytosol] => ADP [cytosol] + L-alanyl-L-glutamine [cytosol] + H+ [cytosol] + phosphate [cytosol] | several | - | - | -
L-alanyl-L-glutamate diffusion extracellular to periplasm | L-alanyl-L-glutamate [extracellular space] <=> L-alanyl-L-glutamate [periplasm] | several | - | - | -
L-alanyl-L-glutamate transport via ABC system, periplasmatic | L-alanyl-L-glutamate [periplasm] + ATP [cytosol] + H2O [cytosol] => ADP [cytosol] + L-alanyl-L-glutamate [cytosol] + H+ [cytosol] + phosphate [cytosol] | several | - | - | -
L-alanylglycine diffusion extracellular to periplasm | L-alanylglycine [extracellular space] <=> L-alanylglycine [periplasm] | several | - | - | -
L-alanylglycine transport via ABC system, periplasmatic | L-alanylglycine [periplasm] + ATP [cytosol] + H2O [cytosol] => ADP [cytosol] + L-alanylglycine [cytosol] + H+ [cytosol] + phosphate [cytosol] | several | - | - | -
L-alanyl-L-histidine diffusion extracellular to periplasm | L-alanyl-L-histidine [extracellular space] <=> L-alanyl-L-histidine [periplasm] | several | - | - | -
L-alanyl-L-histidine transport via ABC system, periplasmatic | L-alanyl-L-histidine [periplasm] + ATP [cytosol] + H2O [cytosol] => ADP [cytosol] + L-alanyl-L-histidine [cytosol] + H+ [cytosol] + phosphate [cytosol] | several | - | - | -
L-alanyl-L-leucine diffusion extracellular to periplasm | L-alanyl-L-leucine [extracellular space] <=> L-alanyl-L-leucine [periplasm] | several | - | - | -
L-alanyl-L-leucine transport via ABC system, periplasmatic | L-alanyl-L-leucine [periplasm] + ATP [cytosol] + H2O [cytosol] => ADP [cytosol] + L-alanyl-L-leucine [cytosol] + H+ [cytosol] + phosphate [cytosol] | several | - | - | -
L-alanyl-L-threonine diffusion extracellular to periplasm | L-alanyl-L-threonine [extracellular space] <=> L-alanyl-L-threonine [periplasm] | several | - | - | -
L-alanyl-L-threonine transport via ABC system, periplasmatic | L-alanyl-L-threonine [periplasm] + ATP [cytosol] + H2O [cytosol] => ADP [cytosol] + L-alanyl-L-threonine [cytosol] + H+ [cytosol] + phosphate [cytosol] | several | - | - | -
D-alanine diffusion extracellular to periplasm | D-alanine [extracellular space] <=> D-alanine [periplasm] | several | - | - | -
D-Alanine Transport via Proton Symport, periplasmatic | D-alanine [periplasm] + H+ [periplasm] <=> D-alanine [cytosol] + H+ [cytosol] | several | - | - | -
L-alanine diffusion extracellular to periplasm | L-alanine [extracellular space] <=> L-alanine [periplasm] | several | - | - | -
Transport of Alanine via Pat4, periplasmatic | L-alanine [periplasm] <=> L-alanine [cytosol] | several | - | - | -
L-alanine transport in via proton symport, periplasmatic | L-alanine [periplasm] + H+ [periplasm] => L-alanine [cytosol] + H+ [cytosol] | several | - | - | -
Allantoin diffusion extracellular to periplasm | Allantoin [extracellular space] <=> Allantoin [periplasm] | several | - | - | -
Allatoin transport in via proton symport, periplasmatic | Allantoin [periplasm] + H+ [periplasm] <=> Allantoin [cytosol] + H+ [cytosol] | several | - | - | -
4-Hydroxyalprazolam Glucuronide diffusion extracellular to periplasm | 4-Hydroxyalprazolam Glucuronide [extracellular space] <=> 4-Hydroxyalprazolam Glucuronide [periplasm] | several | - | - | -
Glucuronate transport in via proton symport 4-Hydroxyalprazolam Glucuronide, periplasmatic | 4-Hydroxyalprazolam Glucuronide [periplasm] + H+ [periplasm] => 4-Hydroxyalprazolam Glucuronide [cytosol] + H+ [cytosol] | several | - | - | -
beta-glucuronidase reaction product export 4-Hydroxyalprazolam, periplasmatic | 4-Hydroxyalprazolam [cytosol] => 4-Hydroxyalprazolam [periplasm] | several | - | - | -
4-Hydroxyalprazolam diffusion extracellular to periplasm | 4-Hydroxyalprazolam [extracellular space] <=> 4-Hydroxyalprazolam [periplasm] | several | - | - | -
Alpha-Hydroxyalprazolam Glucuronide diffusion extracellular to periplasm | Alpha-Hydroxyalprazolam Glucuronide [extracellular space] <=> Alpha-Hydroxyalprazolam Glucuronide [periplasm] | several | - | - | -
Glucuronate transport in via proton symport Alpha-Hydroxyalprazolam Glucuronide, periplasmatic | Alpha-Hydroxyalprazolam Glucuronide [periplasm] + H+ [periplasm] => Alpha-Hydroxyalprazolam Glucuronide [cytosol] + H+ [cytosol] | several | - | - | -
beta-glucuronidase reaction product export Alpha-Hydroxyalprazolam, periplasmatic | Alpha-Hydroxyalprazolam [cytosol] => Alpha-Hydroxyalprazolam [periplasm] | several | - | - | -
Alpha-Hydroxyalprazolam diffusion extracellular to periplasm | Alpha-Hydroxyalprazolam [extracellular space] <=> Alpha-Hydroxyalprazolam [periplasm] | several | - | - | -
Desmethylalfentanil Glucuronide (AM14 Glucuronide) diffusion extracellular to periplasm | Desmethylalfentanil Glucuronide (AM14 Glucuronide) [extracellular space] <=> Desmethylalfentanil Glucuronide (AM14 Glucuronide) [periplasm] | several | - | - | -
Glucuronate transport in via proton symport Desmethylalfentanil Glucuronide (AM14 Glucuronide), periplasmatic | Desmethylalfentanil Glucuronide (AM14 Glucuronide) [periplasm] + H+ [periplasm] => Desmethylalfentanil Glucuronide (AM14 Glucuronide) [cytosol] + H+ [cytosol] | several | - | - | -
beta-glucuronidase reaction product export Desmethylalfentanil (AM14), periplasmatic | Desmethylalfentanil (AM14) [cytosol] => Desmethylalfentanil (AM14) [periplasm] | several | - | - | -
Desmethylalfentanil (AM14) diffusion extracellular to periplasm | Desmethylalfentanil (AM14) [extracellular space] <=> Desmethylalfentanil (AM14) [periplasm] | several | - | - | -
beta-glucuronidase reaction product export AM1c (cyclosporine), periplasmatic | AM1c (cyclosporine) [cytosol] => AM1c (cyclosporine) [periplasm] | several | - | - | -
AM1c (cyclosporine) diffusion extracellular to periplasm | AM1c (cyclosporine) [extracellular space] <=> AM1c (cyclosporine) [periplasm] | several | - | - | -
AM1c-glucuronide (cyclosporine) diffusion extracellular to periplasm | AM1c-glucuronide (cyclosporine) [extracellular space] <=> AM1c-glucuronide (cyclosporine) [periplasm] | several | - | - | -
Glucuronate transport in via proton symport AM1c-glucuronide (cyclosporine), periplasmatic | AM1c-glucuronide (cyclosporine) [periplasm] + H+ [periplasm] => AM1c-glucuronide (cyclosporine) [cytosol] + H+ [cytosol] | several | - | - | -
N-(4-Hydroxyphenyl)Propanamide Glucuronide (AM5 Glucuronide) diffusion extracellular to periplasm | N-(4-Hydroxyphenyl)Propanamide Glucuronide (AM5 Glucuronide) [extracellular space] <=> N-(4-Hydroxyphenyl)Propanamide Glucuronide (AM5 Glucuronide) [periplasm] | several | - | - | -
Glucuronate transport in via proton symport N-(4-Hydroxyphenyl)Propanamide Glucuronide (AM5 Glucuronide), periplasmatic | N-(4-Hydroxyphenyl)Propanamide Glucuronide (AM5 Glucuronide) [periplasm] + H+ [periplasm] => N-(4-Hydroxyphenyl)Propanamide Glucuronide (AM5 Glucuronide) [cytosol] + H+ [cytosol] | several | - | - | -
beta-glucuronidase reaction product export N-(4-Hydroxyphenyl)Propanamide (AM5), periplasmatic | N-(4-Hydroxyphenyl)Propanamide (AM5) [cytosol] => N-(4-Hydroxyphenyl)Propanamide (AM5) [periplasm] | several | - | - | -
N-(4-Hydroxyphenyl)Propanamide (AM5) diffusion extracellular to periplasm | N-(4-Hydroxyphenyl)Propanamide (AM5) [extracellular space] <=> N-(4-Hydroxyphenyl)Propanamide (AM5) [periplasm] | several | - | - | -
Desmethylnoralfentanil Glucuronide (AM6 Glucuronide) diffusion extracellular to periplasm | Desmethylnoralfentanil Glucuronide (AM6 Glucuronide) [extracellular space] <=> Desmethylnoralfentanil Glucuronide (AM6 Glucuronide) [periplasm] | several | - | - | -
Glucuronate transport in via proton symport Desmethylnoralfentanil Glucuronide (AM6 Glucuronide), periplasmatic | Desmethylnoralfentanil Glucuronide (AM6 Glucuronide) [periplasm] + H+ [periplasm] => Desmethylnoralfentanil Glucuronide (AM6 Glucuronide) [cytosol] + H+ [cytosol] | several | - | - | -
beta-glucuronidase reaction product export Desmethylnoralfentanil (AM6), periplasmatic | Desmethylnoralfentanil (AM6) [cytosol] => Desmethylnoralfentanil (AM6) [periplasm] | several | - | - | -
Desmethylnoralfentanil (AM6) diffusion extracellular to periplasm | Desmethylnoralfentanil (AM6) [extracellular space] <=> Desmethylnoralfentanil (AM6) [periplasm] | several | - | - | -
Carboxylamiodarone Glucuronide (M19) diffusion extracellular to periplasm | Carboxylamiodarone Glucuronide (M19) [extracellular space] <=> Carboxylamiodarone Glucuronide (M19) [periplasm] | several | - | - | -
Glucuronate transport in via proton symport Carboxylamiodarone Glucuronide (M19), periplasmatic | Carboxylamiodarone Glucuronide (M19) [periplasm] + H+ [periplasm] => Carboxylamiodarone Glucuronide (M19) [cytosol] + H+ [cytosol] | several | - | - | -
beta-glucuronidase reaction product export Carboxylamiodarone (M12), periplasmatic | Carboxylamiodarone (M12) [cytosol] => Carboxylamiodarone (M12) [periplasm] | several | - | - | -
Carboxylamiodarone (M12) diffusion extracellular to periplasm | Carboxylamiodarone (M12) [extracellular space] <=> Carboxylamiodarone (M12) [periplasm] | several | - | - | -
Amiodarone Glucuronide (M16) diffusion extracellular to periplasm | Amiodarone Glucuronide (M16) [extracellular space] <=> Amiodarone Glucuronide (M16) [periplasm] | several | - | - | -
Glucuronate transport in via proton symport Amiodarone Glucuronide (M16), periplasmatic | Amiodarone Glucuronide (M16) [periplasm] + H+ [periplasm] => Amiodarone Glucuronide (M16) [cytosol] + H+ [cytosol] | several | - | - | -
beta-glucuronidase reaction product export Amiodarone, periplasmatic | Amiodarone [cytosol] => Amiodarone [periplasm] | several | - | - | -
Amiodarone diffusion extracellular to periplasm | Amiodarone [extracellular space] <=> Amiodarone [periplasm] | several | - | - | -
Amantadine M6 Glucuronide diffusion extracellular to periplasm | Amantadine M6 Glucuronide [extracellular space] <=> Amantadine M6 Glucuronide [periplasm] | several | - | - | -
Glucuronate transport in via proton symport Amantadine M6 Glucuronide, periplasmatic | Amantadine M6 Glucuronide [periplasm] + H+ [periplasm] => Amantadine M6 Glucuronide [cytosol] + H+ [cytosol] | several | - | - | -
beta-glucuronidase reaction product export Oxidation Product Of M3 M6, periplasmatic | Oxidation Product Of M3 M6 [cytosol] => Oxidation Product Of M3 M6 [periplasm] | several | - | - | -
Oxidation Product Of M3 M6 diffusion extracellular to periplasm | Oxidation Product Of M3 M6 [extracellular space] <=> Oxidation Product Of M3 M6 [periplasm] | several | - | - | -
4-Aminobenzoylglycine Glucuronide diffusion extracellular to periplasm | 4-Aminobenzoylglycine Glucuronide [extracellular space] <=> 4-Aminobenzoylglycine Glucuronide [periplasm] | several | - | - | -
Glucuronate transport in via proton symport 4-Aminobenzoylglycine Glucuronide, periplasmatic | 4-Aminobenzoylglycine Glucuronide [periplasm] + H+ [periplasm] => 4-Aminobenzoylglycine Glucuronide [cytosol] + H+ [cytosol] | several | - | - | -
beta-glucuronidase reaction product export 4-Aminobenzoylglycine, periplasmatic | 4-Aminobenzoylglycine [cytosol] => 4-Aminobenzoylglycine [periplasm] | several | - | - | -
4-Aminobenzoylglycine diffusion extracellular to periplasm | 4-Aminobenzoylglycine [extracellular space] <=> 4-Aminobenzoylglycine [periplasm] | several | - | - | -
L-arabinose diffusion extracellular to periplasm | L-arabinose [extracellular space] <=> L-arabinose [periplasm] | several | - | - | -
L-arabinose transport via ABC system, periplasmatic | L-arabinose [periplasm] + ATP [cytosol] + H2O [cytosol] => ADP [cytosol] + L-arabinose [cytosol] + H+ [cytosol] + phosphate [cytosol] | several | 3.6.3.17 | - | -
Arbutin diffusion extracellular to periplasm | Arbutin [extracellular space] <=> Arbutin [periplasm] | several | - | - | -
arbutin transport via PEP:Pyr PTS, periplasmatic | Arbutin [periplasm] + Phosphoenolpyruvate [cytosol] => Arbutin 6-phosphate [cytosol] + Pyruvate [cytosol] | several | - | - | -
L-arginine diffusion extracellular to periplasm | L-arginine [extracellular space] <=> L-arginine [periplasm] | several | - | - | -
Y+Lat2 Utilized Transport, periplasmatic | L-arginine [periplasm] + Ornithine [cytosol] <=> L-arginine [cytosol] + Ornithine [periplasm] | several | - | - | -
ornithine transport via ABC system, periplasmatic | ATP [cytosol] + H2O [cytosol] + Ornithine [periplasm] => ADP [cytosol] + H+ [cytosol] + Ornithine [cytosol] + phosphate [cytosol] | several | 3.6.3.21 | - | -
putrescine/ornithine antiporter, periplasmatic | Ornithine [cytosol] + Putrescine [periplasm] <=> Ornithine [periplasm] + Putrescine [cytosol] | several | - | - | -
Ornithine diffusion extracellular to periplasm | Ornithine [extracellular space] <=> Ornithine [periplasm] | several | - | - | -
putrescine excretion (cytosol to extracellular), periplasmatic | Putrescine [cytosol] => Putrescine [periplasm] | several | - | - | -
Putrescine-ABC transport, periplasmatic | ATP [cytosol] + H2O [cytosol] + Putrescine [periplasm] => ADP [cytosol] + H+ [cytosol] + phosphate [cytosol] + Putrescine [cytosol] | several | 3.6.3.31 | - | -
putrescine transport in via proton symport, periplasmatic | H+ [periplasm] + Putrescine [periplasm] => H+ [cytosol] + Putrescine [cytosol] | several | - | - | -
Putrescine diffusion extracellular to periplasm | Putrescine [extracellular space] <=> Putrescine [periplasm] | several | - | - | -
L-asparagine diffusion extracellular to periplasm | L-asparagine [extracellular space] <=> L-asparagine [periplasm] | several | - | - | -
L-asparagine reversible transport via proton symport, periplasmatic | L-asparagine [periplasm] + H+ [periplasm] <=> L-asparagine [cytosol] + H+ [cytosol] | several | - | - | -
L-aspartate diffusion extracellular to periplasm | L-aspartate [extracellular space] <=> L-aspartate [periplasm] | several | - | - | -
L-aspartate transport via ABC system, periplasmatic | L-aspartate [periplasm] + ATP [cytosol] + H2O [cytosol] => ADP [cytosol] + L-aspartate [cytosol] + H+ [cytosol] + phosphate [cytosol] | several | 3.6.3.21 | - | -
Aspartate transport via proton symport (2 H) irreversible, periplasmatic | L-aspartate [periplasm] + 2 H+ [periplasm] => L-aspartate [cytosol] + 2 H+ [cytosol] | several | - | - | -
L-asparate transport via proton symport (3 H), periplasmatic | L-aspartate [periplasm] + 3 H+ [periplasm] => L-aspartate [cytosol] + 3 H+ [cytosol] | several | - | - | -
beta-glucuronidase reaction product export atorvastatin-acid, periplasmatic | atorvastatin-acid [cytosol] => atorvastatin-acid [periplasm] | several | - | - | -
atorvastatin-acid diffusion extracellular to periplasm | atorvastatin-acid [extracellular space] <=> atorvastatin-acid [periplasm] | several | - | - | -
atorvastatin-acyl-glucuronide / G2 diffusion extracellular to periplasm | atorvastatin-acyl-glucuronide / G2 [extracellular space] <=> atorvastatin-acyl-glucuronide / G2 [periplasm] | several | - | - | -
Glucuronate transport in via proton symport atorvastatin-acyl-glucuronide / G2, periplasmatic | atorvastatin-acyl-glucuronide / G2 [periplasm] + H+ [periplasm] => atorvastatin-acyl-glucuronide / G2 [cytosol] + H+ [cytosol] | several | - | - | -
atorvastatin-ether-glucuronide -G1 diffusion extracellular to periplasm | atorvastatin-ether-glucuronide -G1 [extracellular space] <=> atorvastatin-ether-glucuronide -G1 [periplasm] | several | - | - | -
Glucuronate transport in via proton symport atorvastatin-ether-glucuronide -G1, periplasmatic | atorvastatin-ether-glucuronide -G1 [periplasm] + H+ [periplasm] => atorvastatin-ether-glucuronide -G1 [cytosol] + H+ [cytosol] | several | - | - | -
atorvastatin-lactone-ether-glucuronide / G3 diffusion extracellular to periplasm | atorvastatin-lactone-ether-glucuronide / G3 [extracellular space] <=> atorvastatin-lactone-ether-glucuronide / G3 [periplasm] | several | - | - | -
Glucuronate transport in via proton symport atorvastatin-lactone-ether-glucuronide / G3, periplasmatic | atorvastatin-lactone-ether-glucuronide / G3 [periplasm] + H+ [periplasm] => atorvastatin-lactone-ether-glucuronide / G3 [cytosol] + H+ [cytosol] | several | - | - | -
beta-glucuronidase reaction product export atorvastatin-lactone, periplasmatic | atorvastatin-lactone [cytosol] => atorvastatin-lactone [periplasm] | several | - | - | -
atorvastatin-lactone diffusion extracellular to periplasm | atorvastatin-lactone [extracellular space] <=> atorvastatin-lactone [periplasm] | several | - | - | -
Bis-(P-Hydroxy-Phenyl)-Pyridyl-2-Methane Glucuronide diffusion extracellular to periplasm | Bis-(P-Hydroxy-Phenyl)-Pyridyl-2-Methane Glucuronide [extracellular space] <=> Bis-(P-Hydroxy-Phenyl)-Pyridyl-2-Methane Glucuronide [periplasm] | several | - | - | -
Glucuronate transport in via proton symport Bis-(P-Hydroxy-Phenyl)-Pyridyl-2-Methane Glucuronide, periplasmatic | Bis-(P-Hydroxy-Phenyl)-Pyridyl-2-Methane Glucuronide [periplasm] + H+ [periplasm] => Bis-(P-Hydroxy-Phenyl)-Pyridyl-2-Methane Glucuronide [cytosol] + H+ [cytosol] | several | - | - | -
beta-glucuronidase reaction product export (Bis-(P-Hydroxyphenyl)-Pyridyl-2-Methane, periplasmatic | (Bis-(P-Hydroxyphenyl)-Pyridyl-2-Methane [cytosol] => (Bis-(P-Hydroxyphenyl)-Pyridyl-2-Methane [periplasm] | several | - | - | -
(Bis-(P-Hydroxyphenyl)-Pyridyl-2-Methane diffusion extracellular to periplasm | (Bis-(P-Hydroxyphenyl)-Pyridyl-2-Methane [extracellular space] <=> (Bis-(P-Hydroxyphenyl)-Pyridyl-2-Methane [periplasm] | several | - | - | -
beta-glucuronidase reaction product export BILR 355, periplasmatic | BILR 355 [cytosol] => BILR 355 [periplasm] | several | - | - | -
BILR 355 diffusion extracellular to periplasm | BILR 355 [extracellular space] <=> BILR 355 [periplasm] | several | - | - | -
BILR M10 diffusion extracellular to periplasm | BILR M10 [extracellular space] <=> BILR M10 [periplasm] | several | - | - | -
Glucuronate transport in via proton symport BILR M10, periplasmatic | BILR M10 [periplasm] + H+ [periplasm] => BILR M10 [cytosol] + H+ [cytosol] | several | - | - | -
BILR M12 diffusion extracellular to periplasm | BILR M12 [extracellular space] <=> BILR M12 [periplasm] | several | - | - | -
Glucuronate transport in via proton symport BILR M12, periplasmatic | BILR M12 [periplasm] + H+ [periplasm] => BILR M12 [cytosol] + H+ [cytosol] | several | - | - | -
beta-glucuronidase reaction product export BILR M14, periplasmatic | BILR M14 [cytosol] => BILR M14 [periplasm] | several | - | - | -
BILR M14 diffusion extracellular to periplasm | BILR M14 [extracellular space] <=> BILR M14 [periplasm] | several | - | - | -
BILR M15 diffusion extracellular to periplasm | BILR M15 [extracellular space] <=> BILR M15 [periplasm] | several | - | - | -
Glucuronate transport in via proton symport BILR M15, periplasmatic | BILR M15 [periplasm] + H+ [periplasm] => BILR M15 [cytosol] + H+ [cytosol] | several | - | - | -
BILR M16 diffusion extracellular to periplasm | BILR M16 [extracellular space] <=> BILR M16 [periplasm] | several | - | - | -
Glucuronate transport in via proton symport BILR M16, periplasmatic | BILR M16 [periplasm] + H+ [periplasm] => BILR M16 [cytosol] + H+ [cytosol] | several | - | - | -
beta-glucuronidase reaction product export BILR M7, periplasmatic | BILR M7 [cytosol] => BILR M7 [periplasm] | several | - | - | -
BILR M7 diffusion extracellular to periplasm | BILR M7 [extracellular space] <=> BILR M7 [periplasm] | several | - | - | -
Bosentan Glucuronide diffusion extracellular to periplasm | Bosentan Glucuronide [extracellular space] <=> Bosentan Glucuronide [periplasm] | several | - | - | -
Glucuronate transport in via proton symport Bosentan Glucuronide, periplasmatic | Bosentan Glucuronide [periplasm] + H+ [periplasm] => Bosentan Glucuronide [cytosol] + H+ [cytosol] | several | - | - | -
beta-glucuronidase reaction product export Bosentan, periplasmatic | Bosentan [cytosol] => Bosentan [periplasm] | several | - | - | -
Bosentan diffusion extracellular to periplasm | Bosentan [extracellular space] <=> Bosentan [periplasm] | several | - | - | -
Biotin diffusion extracellular to periplasm | Biotin [extracellular space] <=> Biotin [periplasm] | several | - | - | -
Biotin uptake via permease (reversible), periplasmatic | Biotin [periplasm] <=> Biotin [cytosol] | several | - | - | -
butanesulfonate diffusion extracellular to periplasm | butanesulfonate [extracellular space] <=> butanesulfonate [periplasm] | several | - | - | -
butanesulfonate transport via ABC system, periplasmatic | ATP [cytosol] + butanesulfonate [periplasm] + H2O [cytosol] => ADP [cytosol] + butanesulfonate [cytosol] + H+ [cytosol] + phosphate [cytosol] | several | - | - | -
butyrate diffusion extracellular to periplasm | Butyrate [extracellular space] <=> Butyrate [periplasm] | several | - | - | -
Butyrate Transport via Proton Symport, Reversible, periplasmatic | Butyrate [periplasm] + H+ [periplasm] <=> Butyrate [cytosol] + H+ [cytosol] | several | - | - | -
Benzamide transport via proton symport, periplasm | Benzamide [periplasm] + H+ [periplasm] <=> Benzamide [cytosol] + H+ [cytosol] | several | - | - | -
Benzoic Acid Glucuronide diffusion extracellular to periplasm | Benzoic Acid Glucuronide [extracellular space] <=> Benzoic Acid Glucuronide [periplasm] | several | - | - | -
Glucuronate transport in via proton symport Benzoic Acid Glucuronide, periplasmatic | Benzoic Acid Glucuronide [periplasm] + H+ [periplasm] => Benzoic Acid Glucuronide [cytosol] + H+ [cytosol] | several | - | - | -
beta-glucuronidase reaction product export Benzoate, periplasmatic | benzoate [cytosol] => benzoate [periplasm] | several | - | - | -
benzoate diffusion extracellular to periplasm | benzoate [extracellular space] <=> benzoate [periplasm] | several | - | - | -
chenodeoxycholate diffusion extracellular to periplasm | chenodeoxycholate [extracellular space] <=> chenodeoxycholate [periplasm] | several | - | - | -
Bile acid transport, chenodeoxycholate, periplasmatic | chenodeoxycholate [periplasm] + H+ [periplasm] <=> chenodeoxycholate [cytosol] + H+ [cytosol] | several | - | - | -
calcium(2+) diffusion extracellular to periplasm | calcium(2+) [extracellular space] <=> calcium(2+) [periplasm] | several | 3.6.3.8 | - | -
Calcium transport via proton antiport, irreversible, periplasmatic | calcium(2+) [periplasm] + H+ [cytosol] => calcium(2+) [cytosol] + H+ [periplasm] | several | - | - | -
S-carboxy ibuprofen glucuronide diffusion extracellular to periplasm | S-carboxy ibuprofen glucuronide [extracellular space] <=> S-carboxy ibuprofen glucuronide [periplasm] | several | - | - | -
Glucuronate transport in via proton symport (in),S-carboxy ibuprofen glucuronide, periplasmatic | S-carboxy ibuprofen glucuronide [periplasm] + H+ [periplasm] => S-carboxy ibuprofen glucuronide [cytosol] + H+ [cytosol] | several | - | - | -
beta-glucuronidase reaction product export,S-carboxy ibuprofen, periplasmatic | S-carboxy ibuprofen [cytosol] => S-carboxy ibuprofen [periplasm] | several | - | - | -
S-carboxy ibuprofen diffusion extracellular to periplasm | S-carboxy ibuprofen [extracellular space] <=> S-carboxy ibuprofen [periplasm] | several | - | - | -
Cob(I)alamin diffusion extracellular to periplasm | Cob(I)alamin [extracellular space] <=> Cob(I)alamin [periplasm] | several | - | - | -
Cob(1)alamin transport via ABC system, periplasmatic | ATP [cytosol] + Cob(I)alamin [periplasm] + H2O [cytosol] => ADP [cytosol] + Cob(I)alamin [cytosol] + H+ [cytosol] + phosphate [cytosol] | several | 3.6.3.33 | - | -
Cobalamin secretion, periplasmatic | Cob(I)alamin [cytosol] => Cob(I)alamin [periplasm] | several | - | - | -
Cob(II)alamin diffusion extracellular to periplasm | Cob(II)alamin [extracellular space] <=> Cob(II)alamin [periplasm] | several | - | - | -
Cob(II)alamin transport via ABC system, periplasmatic | ATP [cytosol] + Cob(II)alamin [periplasm] + H2O [cytosol] => ADP [cytosol] + Cob(II)alamin [cytosol] + H+ [cytosol] + phosphate [cytosol] | several | - | - | -
Carbamazepine Glucuronide diffusion extracellular to periplasm | Carbamazepine Glucuronide [extracellular space] <=> Carbamazepine Glucuronide [periplasm] | several | - | - | -
Glucuronate transport in via proton symport Carbamazepine Glucuronide, periplasmatic | Carbamazepine Glucuronide [periplasm] + H+ [periplasm] => Carbamazepine Glucuronide [cytosol] + H+ [cytosol] | several | - | - | -
beta-glucuronidase reaction product export Carbamazepine, periplasmatic | Carbamazepine [cytosol] => Carbamazepine [periplasm] | several | - | - | -
Carbamazepine diffusion extracellular to periplasm | Carbamazepine [extracellular space] <=> Carbamazepine [periplasm] | several | - | - | -
cadmium transport out via ABC system, periplasmatic | ATP [cytosol] + Cadmium [cytosol] + H2O [cytosol] => ADP [cytosol] + Cadmium [periplasm] + H+ [cytosol] + phosphate [cytosol] | several | - | - | -
Cadmium diffusion extracellular to periplasm | Cadmium [extracellular space] <=> Cadmium [periplasm] | several | - | - | -
CD6168 Glucuronide diffusion extracellular to periplasm | CD6168 Glucuronide [extracellular space] <=> CD6168 Glucuronide [periplasm] | several | - | - | -
Glucuronate transport in via proton symport CD6168 Glucuronide, periplasmatic | CD6168 Glucuronide [periplasm] + H+ [periplasm] => CD6168 Glucuronide [cytosol] + H+ [cytosol] | several | - | - | -
beta-glucuronidase reaction product export CD6168, periplasmatic | CD6168 [cytosol] => CD6168 [periplasm] | several | - | - | -
CD6168 diffusion extracellular to periplasm | CD6168 [extracellular space] <=> CD6168 [periplasm] | several | - | - | -
cellobiose diffusion extracellular to periplasm | cellobiose [extracellular space] <=> cellobiose [periplasm] | several | - | - | -
cellobiose transport via PEPPyr PTS, periplasmatic | cellobiose [periplasm] + Phosphoenolpyruvate [cytosol] => 6-Phospho-beta-D-glucosyl-(1,4)-D-glucose [cytosol] + Pyruvate [cytosol] | several | - | - | -
L-cysteinylglycine diffusion extracellular to periplasm | L-cysteinylglycine [extracellular space] <=> L-cysteinylglycine [periplasm] | several | - | - | -
L-cysteinylglycine transport via ABC system, periplasmatic | ATP [cytosol] + L-cysteinylglycine [periplasm] + H2O [cytosol] => ADP [cytosol] + L-cysteinylglycine [cytosol] + H+ [cytosol] + phosphate [cytosol] | several | - | - | -
Chloramphenicol 3-Glucuronide diffusion extracellular to periplasm | Chloramphenicol 3-Glucuronide [extracellular space] <=> Chloramphenicol 3-Glucuronide [periplasm] | several | - | - | -
Glucuronate transport in via proton symport Chloramphenicol 3-Glucuronide, periplasmatic | Chloramphenicol 3-Glucuronide [periplasm] + H+ [periplasm] => Chloramphenicol 3-Glucuronide [cytosol] + H+ [cytosol] | several | - | - | -
beta-glucuronidase reaction product export Chloramphenicol, periplasmatic | Chloramphenicol [cytosol] => Chloramphenicol [periplasm] | several | - | - | -
Chloramphenicol diffusion extracellular to periplasm | Chloramphenicol [extracellular space] <=> Chloramphenicol [periplasm] | several | - | - | -
Cholate diffusion extracellular to periplasm | Cholate [extracellular space] <=> Cholate [periplasm] | several | - | - | -
Bile acid transport, cholate, periplasmatic | Cholate [periplasm] + H+ [periplasm] <=> Cholate [cytosol] + H+ [cytosol] | several | - | - | -
Choline diffusion extracellular to periplasm | Choline [extracellular space] <=> Choline [periplasm] | several | - | - | -
choline transport via proton symport, reversible, periplasmatic | Choline [periplasm] + H+ [periplasm] <=> Choline [cytosol] + H+ [cytosol] | several | - | - | -
Citrate diffusion extracellular to periplasm | Citrate [extracellular space] <=> Citrate [periplasm] | several | - | - | -
Citrate transport via succinate antiport, periplasmatic | Citrate [periplasm] + Succinate [cytosol] <=> Citrate [cytosol] + Succinate [periplasm] | several | - | - | -
succinate transport via proton symport (2 H), periplasmatic | 2 H+ [periplasm] + Succinate [periplasm] => 2 H+ [cytosol] + Succinate [cytosol] | several | - | - | -
Succinate transport via diffusion, periplasmatic | Succinate [cytosol] <=> Succinate [periplasm] | several | - | - | -
Succintate transport via proton symport (3 H), periplasmatic | 3 H+ [periplasm] + Succinate [periplasm] => 3 H+ [cytosol] + Succinate [cytosol] | several | - | - | -
Succinate diffusion extracellular to periplasm | Succinate [extracellular space] <=> Succinate [periplasm] | several | - | - | -
iron (III) dicitrate transport via ABC system, periplasmatic | ATP [cytosol] + 2 Citrate [periplasm] + Fe3+ [periplasm] + H2O [cytosol] => ADP [cytosol] + 2 Citrate [cytosol] + Fe3+ [cytosol] + H+ [cytosol] + phosphate [cytosol] | several | - | - | -
Carboxycelecoxib Glucuronide diffusion extracellular to periplasm | Carboxycelecoxib Glucuronide [extracellular space] <=> Carboxycelecoxib Glucuronide [periplasm] | several | - | - | -
Glucuronate transport in via proton symport Carboxycelecoxib Glucuronide, periplasmatic | Carboxycelecoxib Glucuronide [periplasm] + H+ [periplasm] => Carboxycelecoxib Glucuronide [cytosol] + H+ [cytosol] | several | - | - | -
beta-glucuronidase reaction product export Carboxycelecoxib, periplasmatic | Carboxycelecoxib [cytosol] => Carboxycelecoxib [periplasm] | several | - | - | -
Carboxycelecoxib diffusion extracellular to periplasm | Carboxycelecoxib [extracellular space] <=> Carboxycelecoxib [periplasm] | several | - | - | -
Celecoxib Glucuronide diffusion extracellular to periplasm | Celecoxib Glucuronide [extracellular space] <=> Celecoxib Glucuronide [periplasm] | several | - | - | -
Glucuronate transport in via proton symport Celecoxib Glucuronide, periplasmatic | Celecoxib Glucuronide [periplasm] + H+ [periplasm] => Celecoxib Glucuronide [cytosol] + H+ [cytosol] | several | - | - | -
beta-glucuronidase reaction product export Celecoxib, periplasmatic | Celecoxib [cytosol] => Celecoxib [periplasm] | several | - | - | -
Celecoxib diffusion extracellular to periplasm | Celecoxib [extracellular space] <=> Celecoxib [periplasm] | several | - | - | -
beta-glucuronidase reaction product export Clopidogrel Carboxylic Acid, periplasmatic | Clopidogrel Carboxylic Acid [cytosol] => Clopidogrel Carboxylic Acid [periplasm] | several | - | - | -
Clopidogrel Carboxylic Acid diffusion extracellular to periplasm | Clopidogrel Carboxylic Acid [extracellular space] <=> Clopidogrel Carboxylic Acid [periplasm] | several | - | - | -
Clopidogrel Acyl-Beta-D-Glucuronide diffusion extracellular to periplasm | Clopidogrel Acyl-Beta-D-Glucuronide [extracellular space] <=> Clopidogrel Acyl-Beta-D-Glucuronide [periplasm] | several | - | - | -
Glucuronate transport in via proton symport Clopidogrel Acyl-Beta-D-Glucuronide, periplasmatic | Clopidogrel Acyl-Beta-D-Glucuronide [periplasm] + H+ [periplasm] => Clopidogrel Acyl-Beta-D-Glucuronide [cytosol] + H+ [cytosol] | several | - | - | -
Chloride diffusion extracellular to periplasm | Chloride [extracellular space] <=> Chloride [periplasm] | several | - | - | -
Major Facilitator(MFS) TCDB:2.A.1.14.6, periplasmatic | Chloride [periplasm] <=> Chloride [cytosol] | several | - | - | -
carbon dioxide diffusion extracellular to periplasm | CO2 [extracellular space] <=> CO2 [periplasm] | several | - | - | -
CO2 Transporter via Diffusion, periplasmatic | CO2 [periplasm] <=> CO2 [cytosol] | several | - | - | -
Co2+ diffusion extracellular to periplasm | Co2+ [extracellular space] <=> Co2+ [periplasm] | several | - | - | -
cobalt transport in/out via permease (no H+), periplasmatic | Co2+ [cytosol] <=> Co2+ [periplasm] | several | - | - | -
L-Carnitine diffusion extracellular to periplasm | L-Carnitine [extracellular space] <=> L-Carnitine [periplasm] | several | - | - | -
Carnitine/butyrobetaine antiporter, periplasmatic | L-Carnitine [periplasm] + gamma-butyrobetaine [cytosol] <=> L-Carnitine [cytosol] + gamma-butyrobetaine [periplasm] | several | - | - | -
gamma-butyrobetaine diffusion extracellular to periplasm | gamma-butyrobetaine [extracellular space] <=> gamma-butyrobetaine [periplasm] | several | - | - | -
beta-glucuronidase reaction product export cerivastatin-M1, periplasmatic | cerivastatin-M1 [cytosol] => cerivastatin-M1 [periplasm] | several | - | - | -
cerivastatin-M1 diffusion extracellular to periplasm | cerivastatin-M1 [extracellular space] <=> cerivastatin-M1 [periplasm] | several | - | - | -
beta-glucuronidase reaction product export cerivastatin-M23, periplasmatic | cerivastatin-M23 [cytosol] => cerivastatin-M23 [periplasm] | several | - | - | -
cerivastatin-M23 diffusion extracellular to periplasm | cerivastatin-M23 [extracellular space] <=> cerivastatin-M23 [periplasm] | several | - | - | -
cytosine diffusion extracellular to periplasm | cytosine [extracellular space] <=> cytosine [periplasm] | several | - | - | -
cytosine transport in via proton symport, periplasmatic | cytosine [periplasm] + H+ [periplasm] => cytosine [cytosol] + H+ [cytosol] | several | - | - | -
crotonobetaine diffusion extracellular to periplasm | crotonobetaine [extracellular space] <=> crotonobetaine [periplasm] | several | - | - | -
Crotonobetaine transport, periplasmatic | crotonobetaine [cytosol] => crotonobetaine [periplasm] | several | - | - | -
Cu2+ diffusion extracellular to periplasm | Cu2+ [extracellular space] <=> Cu2+ [periplasm] | several | - | - | -
Copper transport via ABC system, periplasmatic | ATP [cytosol] + Cu2+ [periplasm] + H2O [cytosol] => ADP [cytosol] + Cu2+ [cytosol] + H+ [cytosol] + phosphate [cytosol] | several | - | - | -
Copper export via ATPase, periplasmatic | ATP [cytosol] + Cu2+ [cytosol] + H2O [cytosol] => ADP [cytosol] + Cu2+ [periplasm] + H+ [cytosol] + phosphate [cytosol] | several | - | - | -